Purine metabolism in an organism or community that the file does not name
Subsystem of TBhypo3219_SEED_model (celawson87/reverseEcology), a genome-scale metabolic model of an organism or community that the file does not name. It holds 33 reactions and 15 genes.
The model file names no subsystems; reactions are grouped by the subsystem or pathway that their identifiers have in BiGG, VMH, KEGG or MetaCyc, so a group may be only a fragment of its pathway.

- Deoxyadenosine + H+ + H2O => NH3 + Deoxyinosine in the cytosol_0. Deoxyadenosine aminohydrolase (EC 3.5.4.4), encoded by kb|g.261656.CDS.17.
- H+ + Deoxyinosine + Phosphate <=> HYXN + deoxyribose-1-phosphate in the cytosol_0. Deoxyinosine:orthophosphate ribosyltransferase (EC 2.4.2.4), encoded by kb|g.261656.CDS.15.
- Inosine + H2O <=> HYXN + D-Ribose in the cytosol_0. Inosine ribohydrolase (EC 3.2.2.8), encoded by kb|g.261656.CDS.964.
- H2O + Adenosine <=> D-Ribose + Adenine in the cytosol_0. Adenosine ribohydrolase (EC 3.2.2.8), encoded by kb|g.261656.CDS.964.
- H2O + Guanosine <=> Guanine + D-Ribose in the cytosol_0. Guanosine ribohydrolase (EC 3.2.2.8), encoded by kb|g.261656.CDS.964.
- H2O + Xanthosine <=> D-Ribose + XAN in the cytosol_0. Xanthosine ribohydrolase (EC 3.2.2.8), encoded by kb|g.261656.CDS.964.
- H+ + Xanthosine + Phosphate <=> Ribose 1-phosphate + XAN in the cytosol_0. Xanthosine:orthophosphate ribosyltransferase (EC 2.4.2.1), encoded by kb|g.261656.CDS.15.
- H+ + Adenosine + Phosphate <=> Ribose 1-phosphate + Adenine in the cytosol_0. Adenosine:orthophosphate ribosyltransferase (EC 2.4.2.1), encoded by kb|g.261656.CDS.15.
- Deoxyadenosine + H+ + Phosphate <=> Adenine + deoxyribose-1-phosphate in the cytosol_0. Deoxyadenosine:orthophosphate ribosyltransferase (EC 2.4.2.4), encoded by kb|g.261656.CDS.15.
- H+ + Phosphate + Deoxyguanosine <=> Guanine + deoxyribose-1-phosphate in the cytosol_0. Deoxyguanosine:orthophosphate ribosyltransferase (EC 2.4.2.4), encoded by kb|g.261656.CDS.15.
- H+ + Phosphate + Guanosine <=> Ribose 1-phosphate + Guanine in the cytosol_0. guanosine:orthophosphate ribosyltransferase (EC 2.4.2.15), encoded by kb|g.261656.CDS.15.
- Inosine + H+ + Phosphate <=> Ribose 1-phosphate + HYXN in the cytosol_0. inosine:orthophosphate ribosyltransferase (EC 2.4.2.15), encoded by kb|g.261656.CDS.15.
- H+ + ATP + Sulfate <=> APS + PPi in the cytosol_0. ATP:sulfate adenylyltransferase (EC 2.7.7.4), encoded by kb|g.261656.CDS.784 or kb|g.261656.CDS.783.
- ATP + GTP <=> AMP + Guanosine 5'-triphosphate,3'-diphosphate in the cytosol_0. ATP:GTP 3'-pyrophosphotransferase (EC 2.7.6.5), encoded by kb|g.261656.CDS.175.
- trdrd + ADP => trdox + H2O + dADP in the cytosol_0. Ribonucleotide reductase: ADP (EC 1.17.4.1), encoded by kb|g.261656.CDS.687 or kb|g.261656.CDS.688.
- ATP + dADP <=> dATP + ADP in the cytosol_0. ATP:nucleoside-diphosphate phosphatransferase (EC 2.7.4.6), encoded by kb|g.261656.CDS.244.
- dAMP + ATP <=> dADP + ADP in the cytosol_0. ATP:AMP phosphotransferase (EC 2.7.4.3), encoded by kb|g.261656.CDS.1195.
- SAICAR <=> AICAR + Fumarate in the cytosol_0. 1-(5'-Phosphoribosyl)-5-amino-4-(N-succinocarboxamide)-imidazole (EC 4.3.2.2), encoded by kb|g.261656.CDS.1096.
- Adenylosuccinate <=> AMP + Fumarate in the cytosol_0. N6-(1,2-Dicarboxyethyl)AMP AMP-lyase (EC 4.3.2.2), encoded by kb|g.261656.CDS.1096.
- H+ + H2O + Adenosine => Inosine + NH3 in the cytosol_0. Adenosine aminohydrolase (EC 3.5.4.4), encoded by kb|g.261656.CDS.17.
- H2O + ADPribose => AMP + ribose-5-phosphate in the cytosol_0. ADPribose ribophosphohydrolase (EC 3.6.1.13), encoded by kb|g.261656.CDS.1215.
- ATP + IDP <=> ITP + ADP in the cytosol_0. ATP:nucleoside-diphosphate phosphatransferase (EC 2.7.4.6), encoded by kb|g.261656.CDS.244.
- ATP + XMP + H2O + L-Glutamine => H+ + AMP + GMP + PPi + L-Glutamate in the cytosol_0. Xanthosine-5'-phosphate:L-glutamine amido-ligase (AMP-forming) (EC 6.3.5.2), encoded by kb|g.261656.CDS.883.
- ATP + GMP <=> ADP + GDP in the cytosol_0. ATP:(d)GMP phosphotransferase (EC 2.7.4.8), encoded by kb|g.261656.CDS.863.
- AMP + ATP <=> 2 ADP in the cytosol_0. ATP:AMP phosphotransferase (EC 2.7.4.3), encoded by kb|g.261656.CDS.1195.
- trdrd + GDP => trdox + H2O + dGDP in the cytosol_0. Ribonucleotide reductase: GDP (EC 1.17.4.1), encoded by kb|g.261656.CDS.687 or kb|g.261656.CDS.688.
- dGMP + ATP <=> dGDP + ADP in the cytosol_0. ATP:(d)GMP phosphotransferase (EC 2.7.4.8), encoded by kb|g.261656.CDS.863.
- ATP + dGDP <=> dGTP + ADP in the cytosol_0. ATP:nucleoside-diphosphate phosphatransferase (EC 2.7.4.6), encoded by kb|g.261656.CDS.244.
- dGTP + H2O <=> H+ + Deoxyguanosine + Triphosphate in the cytosol_0. dGTP triphosphohydrolase (EC 3.1.5.1), encoded by kb|g.261656.CDS.993.
- ATP + GDP <=> GTP + ADP in the cytosol_0. ATP:nucleoside-diphosphate phosphatransferase (EC 2.7.4.6), encoded by kb|g.261656.CDS.244.
- ATP + H2O => H+ + Phosphate + ADP in the cytosol_0. ATP phosphohydrolase (protein-secreting) (EC 3.6.3.50), encoded by unknown gene.
- H+ + 5-Hydroxy-2-oxo-4-ureido-2,5-dihydro-1H-imidazole-5-carboxylate => CO2 + (R)-Allantoin in the cytosol_0. rxn04457, encoded by unknown gene.
- H+ + 5-Hydroxy-2-oxo-4-ureido-2,5-dihydro-1H-imidazole-5-carboxylate => Allantoin + CO2 in the cytosol_0. rxn04456 (EC 4.1.1.-), encoded by unknown gene.

Genes: kb|g.261656.CDS.15, kb|g.261656.CDS.17, kb|g.261656.CDS.784, kb|g.261656.CDS.783, kb|g.261656.CDS.244, kb|g.261656.CDS.175, kb|g.261656.CDS.687, kb|g.261656.CDS.688, kb|g.261656.CDS.1195, kb|g.261656.CDS.863, kb|g.261656.CDS.1096, kb|g.261656.CDS.964, kb|g.261656.CDS.1215, kb|g.261656.CDS.883, kb|g.261656.CDS.993